One subsystem of 1091045.3 (emmamglass/PATHGENN), a genome-scale metabolic model of Cutibacterium acnes subsp. defendens ATCC 11828: 3 reactions and 6 genes.
The model file names no subsystems; reactions are grouped by the subsystem or pathway that their identifiers have in BiGG, VMH, KEGG or MetaCyc, so a group may be only a fragment of its pathway.
Identifiers like pacd:EGX94_10230 are KEGG genes, often of other species, which seem to stand in for this genome's matching genes.

- 3-Oxostearoyl-CoA + NADPH + H+ ⇌ 3-Hydroxystearoyl-CoA + NADP in the cytosol. rxn07573 (EC 1.1.1.-), encoded by pacd:EGX94_10230 or caw:Q783_09600 or scc:Spico_1573 or pbv:AR543_00465 or pad:TIIST44_01885.
- (2E,6Z,9Z,12Z,15Z,18Z)-Tetracosahexa-2,6,9,12,15,18-enoyl-CoA + FADH2 → (6Z,9Z,12Z,15Z,18Z)-Tetracosapentaenoyl-CoA + FAD in the cytosol. rxn07740 (EC 1.3.3.6), encoded by cdo:CDOO_09020.
- (2E,6Z,9Z,12Z,15Z,18Z,21Z)-Tetracosahepta-2,6,9,12,15,18,21-enoyl- CoA + FADH2 → (6Z,9Z,12Z,15Z,18Z,21Z)-Tetracosahexaenoyl-CoA + FAD in the cytosol. rxn07724 (EC 1.3.3.6), encoded by cdo:CDOO_09020.

Genes: pacd:EGX94_10230, caw:Q783_09600, scc:Spico_1573, pbv:AR543_00465, pad:TIIST44_01885, cdo:CDOO_09020

Subsystem: Biosynthesis of unsaturated fatty acids